One subsystem of Homo sapiens (matthiaskoenig/cy3sbml), a genome-scale metabolic model of Homo sapiens: 6 reactions and 2 genes.

1. Gulonate dehydrogenase, endoplasmic reticulum, EC 1.1.1.19, 1.1.1.2
   D-Glucuronate + H+ + NADPH <=> L-gulonate + NADP+  (endoplasmic reticulum)

2. L-gulonate 3-dehydrogenase, EC 1.1.1.45
   L-gulonate + NAD+ <=> 3-Dehydro-L-gulonate + H+ + NADH  (cytosol)

3. Dehydro-L-gulonate decarboxylase, EC 4.1.1.34
   3-Dehydro-L-gulonate + H+ <=> CO2 + L-Xylulose  (cytosol)

4. Xylulose reductase, EC 1.1.1.10
   H+ + NADPH + L-Xylulose <=> NADP+ + Xylitol C5H12O5  (cytosol)
   Genes: DCXR

5. Xylitol dehydrogenase  D xyulose forming, EC 1.1.1.14, 1.1.1.9
   NAD+ + Xylitol C5H12O5 <=> H+ + NADH + D-Xylulose  (cytosol)

6. Xylulokinase, EC 2.7.1.17
   ATP + D-Xylulose => ADP + H+ + D-Xylulose 5-phosphate  (cytosol)
   Genes: XYLB

Subsystem: Pentose and Glucuronate Interconversions